One subsystem of Arnold2014_fum2_Cntl_Loopless_Rmin (HAHerrmann/FluxSamplingCol0Fum2), a genome-scale metabolic model of Arabidopsis thaliana: 6 reactions and 15 genes.

- Fructose 6-phosphate <=> Glucose 6-phosphate in the chloroplast. G6P isomerase (EC 5.3.1.9), encoded by 2*(PGI1).
- Glucose 6-phosphate <=> Glucose 1-phosphate in the chloroplast. Phosphoglucomutase (EC 5.4.2.2), encoded by PGM3 or PGM2 or PGM.
- Glucose 1-phosphate + Adenosine triphosphate => Diphosphate, Pyrophosphate + ADP-Glucose in the chloroplast. G1P adenylyltransferase (EC 2.7.7.27), encoded by 2*(APL1 or APL2 or APL3 or APL4) and 2*(ADG1 or APS2).
- ADP-Glucose + H2O, water => Adenosine diphosphate + Starch, X+1 glucose units + H+, proton in the chloroplast. starch synthase (EC 2.4.1.21), encoded by SS1 or SS2 or SS3 or SS4.
- ADP-Glucose + Starch, X+1 glucose units => Adenosine diphosphate + Starch, X+2 glucose units + H+, proton in the chloroplast. starch synthase (EC 2.4.1.21), encoded by SS1 or SS2 or SS3 or SS4. Closed in the default model.
- ADP-Glucose + Starch, X+2 glucose units => Adenosine diphosphate + Starch, X+3 glucose units + H+, proton in the chloroplast. starch synthase (EC 2.4.1.21), encoded by SS1 or SS2 or SS3 or SS4. Closed in the default model.

Genes: 2*, PGI1, PGM3, PGM2, PGM, APL1, APL2, APL3, APL4, ADG1, APS2, SS1, SS2, SS3, SS4

Subsystem: starch synthesis